filtered-Reactions.tbl (DriesClose/Validation-PaRMMoSaHN): thioredoxin pathway
Organism: an organism or community that the file does not name
3 reactions and 4 genes.

- H+ + NADPH + trdox => NADP + trdrd in the cytosol. NADPH:oxidized-thioredoxin oxidoreductase (EC 1.8.1.9, 1.6.4.5), encoded by NOEMGP_06535 or NOEMGP_10570 or NOEMGP_16040 or NOEMGP_18875. KEGG R02016; MetaNetX MNXR104766.
- NADPH + S-Glutathionyl-L-cysteine => NADP + GSH + L-Cysteine in the cytosol. L-cysteine,glutathione:NADP+ oxidoreductase (disulfide-forming) (EC 1.8.1.9, 1.6.4.5), encoded by NOEMGP_06535 or NOEMGP_10570 or NOEMGP_16040 or NOEMGP_18875. KEGG R00900; MetaNetX MNXR106738.
- 2 H+ + 2 NADPH + Methylselenic acid => 2 H2O + 2 NADP + Methaneselenol in the cytosol. methaneselenol:NADP+ oxidoreductase (EC 1.8.1.9, 1.6.4.5), encoded by NOEMGP_06535 or NOEMGP_10570 or NOEMGP_16040 or NOEMGP_18875.

Genes: NOEMGP_06535, NOEMGP_10570, NOEMGP_16040, NOEMGP_18875